One subsystem of F. saccharivorans H1 (complicatedZ/CGP), a genome-scale metabolic model of an organism or community that the file does not name: 11 reactions and 9 genes.
The model file names no subsystems; reactions are grouped by the subsystem or pathway that their identifiers have in BiGG, VMH, KEGG or MetaCyc, so a group may be only a fragment of its pathway.

- 2-Oxoglutarate + N-Succinyl-L-2,6-diaminopimelate <=> L-Glutamate + N-Succinyl-L-2-amino-6-oxopimelate in the cytosol. N-Succinyl-L-2,6-diaminoheptanedioate:2-oxoglutarate amino-transferase (EC 2.6.1.17), encoded by NOIBFMEG_00722.
- 2-Oxoglutarate + LL-2,6-Diaminopimelate => H2O + L-Glutamate + H+ + tetrahydrodipicolinate in the cytosol. LL-2,6-diaminoheptanedioate:2-oxoglutarate aminotransferase (EC 2.6.1.83), encoded by NOIBFMEG_01467.
- NADP + tetrahydrodipicolinate <=> NADPH + H+ + Dihydrodipicolinate in the cytosol. 2,3,4,5-Tetrahydrodipicolinate:NADP+ oxidoreductase (EC 1.3.1.26), encoded by NOIBFMEG_00154.
- H2O + NADP + tetrahydrodipicolinate <=> NADPH + H+ + (2S,4S)-4-Hydroxy-2,3,4,5-tetrahydrodipicolinate in the cytosol. 2,3,4,5-tetrahydrodipicolinate:NADP+ 4-oxidoreductase, encoded by NOIBFMEG_00154.
- Pyruvate + L-Aspartate4-semialdehyde <=> H2O + H+ + (2S,4S)-4-Hydroxy-2,3,4,5-tetrahydrodipicolinate in the cytosol. L-aspartate-4-semialdehyde hydro-lyase [adding pyruvate and cyclizing; (2S,4S)-4-hydroxy-2,3,4,5-tetrahydrodipicolinate-forming] (EC 4.3.3.7), encoded by NOIBFMEG_00155.
- H2O + NAD + tetrahydrodipicolinate <=> NADH + H+ + (2S,4S)-4-Hydroxy-2,3,4,5-tetrahydrodipicolinate in the cytosol. 2,3,4,5-tetrahydrodipicolinate:NAD+ 4-oxidoreductase (EC 1.17.1.8), encoded by NOIBFMEG_00154.
- L-2-Amino-6-oxopimelate => H2O + H+ + tetrahydrodipicolinate in the cytosol. rxn03012 (EC 3.5.99.-), no gene assigned.
- LL-2,6-Diaminopimelate <=> meso-2,6-Diaminopimelate in the cytosol. LL-2,6-Diaminoheptanedioate 2-epimerase (EC 5.1.1.7), encoded by NOIBFMEG_02786.
- ATP + meso-2,6-Diaminopimelate + UDP-N-acetylmuramoyl-L-alanyl-D-glutamate => ADP + Phosphate + H+ + UDP-N-acetylmuramoyl-L-alanyl-D-gamma-glutamyl-meso-2-6-diaminopimelate in the cytosol. UDP-N-acetylmuramoyl-L-alanyl-D-glutamate:(L)-meso-2,6-diaminoheptanedioate gamma-ligase (ADP-forming) (EC 6.3.2.13), encoded by NOIBFMEG_00809 or NOIBFMEG_01033.
- ATP + Ala-Ala + UDP-N-acetylmuramoyl-L-alanyl-D-gamma-glutamyl-meso-2-6-diaminopimelate => ADP + Phosphate + H+ + UDP-N-acetylmuramoyl-L-alanyl-D-glutamyl-6-carboxy-L-lysyl-D-alanyl- D-alanine in the cytosol. UDP-N-acetylmuramoyl-L-alanyl-D-glutamyl-meso-2,6-diaminoheptanedioate:D-alanyl-D-alanine ligase(ADP-forming) (EC 6.3.2.10, 6.3.2.15), encoded by NOIBFMEG_01634.
- H+ + meso-2,6-Diaminopimelate => CO2 + L-Lysine in the cytosol. meso-2,6-diaminoheptanedioate carboxy-lyase (L-lysine-forming) (EC 4.1.1.20), encoded by NOIBFMEG_02376.

Genes: NOIBFMEG_00809, NOIBFMEG_01033, NOIBFMEG_00722, NOIBFMEG_01467, NOIBFMEG_01634, NOIBFMEG_00154, NOIBFMEG_00155, NOIBFMEG_02786, NOIBFMEG_02376

Subsystem: Lysine biosynthesis